SRR9222089.asm1 (Gibbons-Lab/2021_microbiome_course_data): Transport, solvent extrusion
Organism: an organism or community that the file does not name
17 reactions and 7 genes.
The model file names no subsystems; reactions are grouped by the subsystem or pathway that their identifiers have in BiGG, VMH, KEGG or MetaCyc, so a group may be only a fragment of its pathway.

1. Ampicilin  transport out via proton antiport TtgABC system  cytoplasmexternal (APCt5)
   Ampicillin [cytosol] + H+ [periplasm] => Ampicillin [extracellular space] + H+ [cytosol]
   Genes: k141_500_92 or (k141_129_77 and k141_280_32 and k141_402_26)

2. Ampicilin  transport out via proton antiport TtgABC system  periplasmexternal (APCt6)
   Ampicillin [periplasm] + H+ [periplasm] => Ampicillin [extracellular space] + H+ [cytosol]
   Genes: k141_500_92 or (k141_129_77 and k141_280_32 and k141_402_26)

3. Chloramphenicol extrusion (CMt2ex)
   Chloramphenicol [cytosol] + H+ [periplasm] => Chloramphenicol [extracellular space] + H+ [cytosol]
   Genes: k141_500_92 or (k141_129_77 and k141_280_32 and k141_402_26)

4. Chloramphenicol extrusion via ABC system (CMtexabc)
   ATP [cytosol] + Chloramphenicol [cytosol] + H2O [cytosol] => ADP [cytosol] + Chloramphenicol [extracellular space] + H+ [cytosol] + Phosphate [cytosol]
   Genes: k141_90_130

5. Formaldehyde extrusion pump (FALDep)
   Formaldehyde [cytosol] + H+ [periplasm] => Formaldehyde [extracellular space] + H+ [cytosol]
   Genes: k141_402_25 and k141_402_26

6. Formaldehyde extrusion  pp (FALDtpp2)
   Formaldehyde [cytosol] + H+ [periplasm] => Formaldehyde [periplasm] + H+ [cytosol]
   Genes: k141_215_104

7. Indole 3 acetic acid export  periplasm (IND3ACtpp)
   H+ [periplasm] + Indole 3 acetate [cytosol] => H+ [cytosol] + Indole 3 acetate [periplasm]

8. Indole transport out via proton antiport  cytosolexternal (INDOLEt5)
   H+ [periplasm] + Indole [cytosol] => H+ [cytosol] + Indole [extracellular space]
   Genes: k141_500_92 or (k141_129_77 and k141_280_32 and k141_402_26)

9. Indole transport out via proton antiport  periplasmexternal (INDOLEt6)
   H+ [periplasm] + Indole [periplasm] => H+ [cytosol] + Indole [extracellular space]
   Genes: k141_500_92 or (k141_129_77 and k141_280_32 and k141_402_26)

10. M xylene  transport out via proton antiport  cytosolexternal (MXYLt5)
   H+ [periplasm] + M-Xylene [cytosol] => H+ [cytosol] + M-Xylene [extracellular space]
   Genes: k141_500_92 or (k141_129_77 and k141_280_32 and k141_402_26)

11. M xylene transport out via proton antiport  periplasmexternal (MXYLt6)
   H+ [periplasm] + M-Xylene [periplasm] => H+ [cytosol] + M-Xylene [extracellular space]
   Genes: k141_500_92 or (k141_129_77 and k141_280_32 and k141_402_26)

12. Phenylethanol extrusiont via ABC system (PEALtabc)
   ATP [cytosol] + H2O [cytosol] + Phenylethyl alcohol [cytosol] => ADP [cytosol] + H+ [cytosol] + Phenylethyl alcohol [extracellular space] + Phosphate [cytosol]
   Genes: k141_90_130

13. P xylene  transport out via proton antiport  cytosolexternal (PXYLt5)
   H+ [periplasm] + P-methyltoluene [cytosol] => H+ [cytosol] + P-methyltoluene [extracellular space]
   Genes: k141_500_92 or (k141_129_77 and k141_280_32 and k141_402_26)

14. P xylene transport out via proton antiport  periplasmexternal (PXYLt6)
   H+ [periplasm] + P-methyltoluene [periplasm] => H+ [cytosol] + P-methyltoluene [extracellular space]
   Genes: k141_500_92 or (k141_129_77 and k141_280_32 and k141_402_26)

15. Toluene  transport out via proton antiport  cytosolexternal (TOLt5)
   H+ [periplasm] + Toluene [cytosol] => H+ [cytosol] + Toluene [extracellular space]
   Genes: k141_500_92 or (k141_129_77 and k141_280_32 and k141_402_26)

16. Toluene transport out via proton antiport  periplasmexternal (TOLt6)
   H+ [periplasm] + Toluene [periplasm] => H+ [cytosol] + Toluene [extracellular space]
   Genes: k141_500_92 or (k141_129_77 and k141_280_32 and k141_402_26)

17. Tetracycline transport via TtgABC  system (TTRCYCt5)
   H+ [periplasm] + Tetracycline [cytosol] => H+ [cytosol] + Tetracycline [extracellular space]
   Genes: k141_500_92 or (k141_129_77 and k141_280_32 and k141_402_26)

Genes: k141_500_92, k141_129_77, k141_280_32, k141_402_26, k141_90_130, k141_402_25, k141_215_104